# Cardiolipin Biosynthesis CL(22:5(7Z,10Z,13Z,16Z,19Z)/22:6(4Z,7Z,10Z,13Z,16Z,19Z)/16:0/20:4(5Z,8Z,11Z,14Z)) (SMP0287723)

Organism: Homo sapiens
Category: Metabolite Pathway / Metabolic

## Summary
Cardiolipin (CL) is an important component of the inner mitochondrial membrane where it constitutes about 20% of the total lipid composition. It is essential for the optimal function of numerous enzymes that are involved in mitochondrial energy metabolism (Wikipedia). Cardiolipin biosynthesis occurs mainly in the mitochondria, but there also exists an alternative synthesis route for CDP-diacylglycerol that takes place in the endoplasmic reticulum. This second route may supplement this pathway. All membrane-localized enzymes are coloured dark green in the image. First, dihydroxyacetone phosphate (or glycerone phosphate) from glycolysis is used by the cytosolic enzyme glycerol-3-phosphate dehydrogenase [NAD(+)] to synthesize sn-glycerol 3-phosphate. Second, the mitochondrial outer membrane enzyme glycerol-3-phosphate acyltransferase esterifies an acyl-group to the sn-1 position of sn-glycerol 3-phosphate to form 1-acyl-sn-glycerol 3-phosphate (lysophosphatidic acid or LPA). Third, the enzyme 1-acyl-sn-glycerol-3-phosphate acyltransferase converts LPA into phosphatidic acid (PA or 1,2-diacyl-sn-glycerol 3-phosphate) by esterifying an acyl-group to the sn-2 position of the glycerol backbone. PA is then transferred to the inner mitochondrial membrane to continue cardiolipin synthesis. Fourth, magnesium-dependent phosphatidate cytidylyltransferase catalyzes the conversion of PA into CDP-diacylglycerol. Fifth, CDP-diacylglycerol--glycerol-3-phosphate 3-phosphatidyltransferase synthesizes phosphatidylglycerophosphate (PGP). Sixth, phosphatidylglycerophosphatase and protein-tyrosine phosphatase dephosphorylates PGP to form phosphatidylglycerol (PG). Last, cardiolipin synthase catalyzes the synthesis of cardiolipin by transferring a phosphatidyl group from a second CDP-diacylglycerol to PG. It requires a divalent metal cation cofactor.

## Reactions among these elements
1. Dihydroxyacetone phosphate + NADH => Glycerol 3-phosphate + NAD; catalysed by Glycerol-3-phosphate dehydrogenase [NAD(+)], cytoplasmic (GPD1)
2. Clupanodonoyl-CoA + Glycerol 3-phosphate => Coenzyme A + LysoPA(22:5(7Z,10Z,13Z,16Z,19Z)/0:0); catalysed by Glycerol-3-phosphate acyltransferase (GPAM)
3. LysoPA(22:5(7Z,10Z,13Z,16Z,19Z)/0:0) + Docosahexaenoyl-CoA => PA(22:5(7Z,10Z,13Z,16Z,19Z)/22:6(4Z,7Z,10Z,13Z,16Z,19Z)) + Coenzyme A; catalysed by 1-Acyl-sn-glycerol-3-phosphate acyltransferase epsilon (AGPAT5)
4. Cytidine triphosphate + PA(22:5(7Z,10Z,13Z,16Z,19Z)/22:6(4Z,7Z,10Z,13Z,16Z,19Z)) => Pyrophosphate + CDP-DG(22:5(7Z,10Z,13Z,16Z,19Z)/22:6(4Z,7Z,10Z,13Z,16Z,19Z)); catalysed by Phosphatidate cytidylyltransferase 2 (CDS2)
5. CDP-DG(22:5(7Z,10Z,13Z,16Z,19Z)/22:6(4Z,7Z,10Z,13Z,16Z,19Z)) + Glycerol 3-phosphate => PGP(22:5(7Z,10Z,13Z,16Z,19Z)/22:6(4Z,7Z,10Z,13Z,16Z,19Z)) + Cytidine monophosphate; catalysed by CDP-diacylglycerol--glycerol-3-phosphate 3-phosphatidyltransferase, mitochondrial (PGS1)

## Proteins
Glycerol-3-phosphate dehydrogenase [NAD(+)], cytoplasmic (GPD1, P21695); 1-Acyl-sn-glycerol-3-phosphate acyltransferase epsilon (AGPAT5, Q9NUQ2); Phosphatidate cytidylyltransferase 2 (CDS2, O95674); CDP-diacylglycerol--glycerol-3-phosphate 3-phosphatidyltransferase, mitochondrial (PGS1, Q32NB8); Phosphatidylglycerophosphatase and protein-tyrosine phosphatase 1 (PTPMT1, Q8WUK0); Cardiolipin synthase (CRLS1, Q9UJA2); Glycerol-3-phosphate acyltransferase

## Genes in the diagram
GPAM

## Metabolites
CDP-DG(16:0/20:4(5Z,8Z,11Z,14Z)); CDP-DG(22:5(7Z,10Z,13Z,16Z,19Z)/22:6(4Z,7Z,10Z,13Z,16Z,19Z)); Clupanodonoyl-CoA; Coenzyme A; Cytidine monophosphate; Cytidine triphosphate; Dihydroxyacetone phosphate; Docosahexaenoyl-CoA; Glycerol 3-phosphate; Hydrogen Ion; LysoPA(22:5(7Z,10Z,13Z,16Z,19Z)/0:0); NAD; NADH; PA(22:5(7Z,10Z,13Z,16Z,19Z)/22:6(4Z,7Z,10Z,13Z,16Z,19Z)); PG(16:0/16:0); PGP(22:5(7Z,10Z,13Z,16Z,19Z)/22:6(4Z,7Z,10Z,13Z,16Z,19Z)); Phosphate; Pyrophosphate; Water

## References
PMID 16678169, PMID 21173190, PMID 22409430, PMID 18238778, PMID 24549054, PMID 7772607, PMID 14702039, PMID 17974005